One subsystem of 1307442.5 (emmamglass/PATHGENN), a genome-scale metabolic model of Fusobacterium hwasookii ChDC F174: 8 reactions and 8 genes.
The model file names no subsystems; reactions are grouped by the subsystem or pathway that their identifiers have in BiGG, VMH, KEGG or MetaCyc, so a group may be only a fragment of its pathway.
Identifiers like fhw:RN87_00395 are KEGG genes, often of other species, which seem to stand in for this genome's matching genes.

reaction | equation | compartment | EC | gene rule | PMID
L-Lysine 2,3-aminomutase | L-Lysine ⇌ L-beta-Lysine | cytosol | 5.4.3.2 | fhw:RN87_00395 | -
(3S)-3,6-Diaminohexanoate 5,6-aminomutase | L-beta-Lysine ⇌ (3S,5S)-3,5-Diaminocaproate | cytosol | 5.4.3.3 | fhw:RN87_00380 or fhw:RN87_00375 | -
L-erythro-3,5-diaminohexanoate:NAD+ oxidoreductase (deaminating) | (3S,5S)-3,5-Diaminocaproate + H2O + NAD ⇌ (S)-5-Amino-3-oxohexanoate + NADH + NH3 + H+ | cytosol | 1.4.1.11 | fhw:RN87_00400 | -
Butanoyl-CoA:acetoacetate CoA-transferase | Butyryl-CoA + Acetoacetate ⇌ Butyrate + Acetoacetyl-CoA | cytosol | 2.8.3.9 | fhw:RN87_00350 or fhw:RN87_00345 | -
D-2,6-Diaminohexanoic acid 5,6-aminomutase | D-Lysine ⇌ 2,5-Diaminohexanoate | cytosol | 5.4.3.4 | fhw:RN87_00380 or fhw:RN87_00375 | -
2,5-Diaminohexanoate:NAD+ oxidoreductase (deaminating) | H2O + NAD + 2,5-Diaminohexanoate ⇌ 2-Amino-5-oxohexanoate + NADH + NH3 + H+ | cytosol | 1.4.1.12 | fhw:RN87_08680 | -
2,5-Diaminohexanoate:NADP+ oxidoreductase (deaminating) | H2O + NADP + 2,5-Diaminohexanoate ⇌ NADPH + NH3 + H+ + 2-Amino-5-oxohexanoate | cytosol | 1.4.1.12 | fhw:RN87_08680 | -
L-3-Aminobutyryl-CoA ammonia-lyase | L-3-Aminobutyryl-CoA → NH3 + Crotonyl-CoA | cytosol | 4.3.1.14 | fhw:RN87_00410 | -

Genes: fhw:RN87_00395, fhw:RN87_00400, fhw:RN87_00350, fhw:RN87_00345, fhw:RN87_00380, fhw:RN87_00375, fhw:RN87_00410, fhw:RN87_08680

Subsystem: Lysine degradation